# Cationic antimicrobial peptide (CAMP) resistance - Lysobacter enzymogenes C3
KEGG pathway lez01503
Organism: Lysobacter enzymogenes C3 (Prokaryotes > Bacteria > other Gammaproteobacteria > Lysobacter)
The steps and any description are KEGG's general ones. This genome's genes are matched to them by orthology.
Class: Human Diseases > Drug resistance: antimicrobial

Interactions and regulation (reference wiring, genes placed by orthology)
  Key: -> activation, -| inhibition, => induced expression, =| repressed expression, --- binding, -+- dissociation, ..> indirect effect, -/- lost interaction, ... state change.
  C18G peptide -> GLE_4341 [phoQ]
  GLE_4341 [phoQ] -> GLE_4342 [phoP]
  GLE_0499 [acrA]/GLE_4690 [acrA]/GLE_0990 [acrA] --- GLE_0498 [acrB]/GLE_4689 [acrB]/GLE_0992 [acrB]
  the complex of GLE_0499 [acrA]/GLE_4690 [acrA]/GLE_0990 [acrA] + GLE_0498 [acrB]/GLE_4689 [acrB]/GLE_0992 [acrB] --- GLE_0807 [tolC]
  lpxA -> KDO2-lipid A

Genes
  GLE_4341: sensor histidine kinase [K07637; EC 2.7.13.3]
  GLE_4342: DNA-binding response regulator [K07660]
  GLE_4899: sulfatase [K03760; EC 2.7.8.43]
  GLE_2127: hypothetical protein [K06079]
  GLE_3167: N-acetylmuramoyl-L-alanine amidase [K01448; EC 3.5.1.28]
  degQ (GLE_1705): protease DeqQ precursor [K04771; EC 3.4.21.107]
  GLE_0332: thiol:disulfide interchange protein [K03673; EC 1.8.4.15]
  GLE_0333: thiol:disulfide interchange protein [K03673; EC 1.8.4.15]
  GLE_0499: acriflavine resistance protein A [K03585]
  GLE_4690: acriflavine resistance protein A [K03585]
  GLE_0990: RND efflux membrane fusion protein [K03585]
  GLE_0498: RND transporter, hydrophobe/amphiphile efflux-1 (HAE1) family [K18138]
  GLE_4689: RND transporter, hydrophobe/amphiphile efflux-1 (HAE1) family [K18138]
  GLE_0992: RND superfamily protein [K18138]
  GLE_0807: protein TolC [K12340]
  lpxA (GLE_3382): acyl-[acyl-carrier-protein]-UDP-N-acetylglucosamine O-acyltransferase [K00677; EC 2.3.1.129]
  GLE_0774: oxacillin resistance-associated protein fmtc [K14205; EC 2.3.2.3]
